Cardiolipin Biosynthesis CL(i-12:0/a-21:0/i-24:0/i-13:0)[rac] (SMP0370203)

Organism: Homo sapiens
Category: Metabolite Pathway / Metabolic

Description:
Cardiolipin (CL) is an important component of the inner mitochondrial membrane where it constitutes about 20% of the total lipid composition. It is essential for the optimal function of numerous enzymes that are involved in mitochondrial energy metabolism (Wikipedia). Cardiolipin biosynthesis occurs mainly in the mitochondria, but there also exists an alternative synthesis route for CDP-diacylglycerol that takes place in the endoplasmic reticulum. This second route may supplement this pathway. All membrane-localized enzymes are coloured dark green in the image. First, dihydroxyacetone phosphate (or glycerone phosphate) from glycolysis is used by the cytosolic enzyme glycerol-3-phosphate dehydrogenase [NAD(+)] to synthesize sn-glycerol 3-phosphate. Second, the mitochondrial outer membrane enzyme glycerol-3-phosphate acyltransferase esterifies an acyl-group to the sn-1 position of sn-glycerol 3-phosphate to form 1-acyl-sn-glycerol 3-phosphate (lysophosphatidic acid or LPA). Third, the enzyme 1-acyl-sn-glycerol-3-phosphate acyltransferase converts LPA into phosphatidic acid (PA or 1,2-diacyl-sn-glycerol 3-phosphate) by esterifying an acyl-group to the sn-2 position of the glycerol backbone. PA is then transferred to the inner mitochondrial membrane to continue cardiolipin synthesis. Fourth, magnesium-dependent phosphatidate cytidylyltransferase catalyzes the conversion of PA into CDP-diacylglycerol. Fifth, CDP-diacylglycerol--glycerol-3-phosphate 3-phosphatidyltransferase synthesizes phosphatidylglycerophosphate (PGP). Sixth, phosphatidylglycerophosphatase and protein-tyrosine phosphatase dephosphorylates PGP to form phosphatidylglycerol (PG). Last, cardiolipin synthase catalyzes the synthesis of cardiolipin by transferring a phosphatidyl group from a second CDP-diacylglycerol to PG. It requires a divalent metal cation cofactor.

Proteins:
Glycerol-3-phosphate dehydrogenase [NAD(+)], cytoplasmic (GPD1, P21695); 1-Acyl-sn-glycerol-3-phosphate acyltransferase epsilon (AGPAT5, Q9NUQ2); Phosphatidate cytidylyltransferase 2 (CDS2, O95674); CDP-diacylglycerol--glycerol-3-phosphate 3-phosphatidyltransferase, mitochondrial (PGS1, Q32NB8); Phosphatidylglycerophosphatase and protein-tyrosine phosphatase 1 (PTPMT1, Q8WUK0); Cardiolipin synthase (CRLS1, Q9UJA2); Glycerol-3-phosphate acyltransferase

Genes in the diagram:
GPAM

Metabolites:
Anteisoheneicosanoyl-CoA; CDP-DG(i-12:0/a-21:0); CDP-DG(i-24:0/i-13:0); Coenzyme A; Cytidine monophosphate; Cytidine triphosphate; Dihydroxyacetone phosphate; Glycerol 3-phosphate; Hydrogen Ion; Isododecanoyl-CoA; LysoPA(i-12:0/0:0); NAD; NADH; PA(i-12:0/a-21:0); PG(16:0/16:0); PGP(i-12:0/a-21:0); Phosphate; Pyrophosphate; Water

Reactions among these elements:
1. Dihydroxyacetone phosphate + NADH => Glycerol 3-phosphate + NAD; enzyme: Glycerol-3-phosphate dehydrogenase [NAD(+)], cytoplasmic (GPD1)
2. Isododecanoyl-CoA + Glycerol 3-phosphate => Coenzyme A + LysoPA(i-12:0/0:0); enzyme: Glycerol-3-phosphate acyltransferase (GPAM)
3. LysoPA(i-12:0/0:0) + Anteisoheneicosanoyl-CoA => PA(i-12:0/a-21:0) + Coenzyme A; enzyme: 1-Acyl-sn-glycerol-3-phosphate acyltransferase epsilon (AGPAT5)
4. Cytidine triphosphate + PA(i-12:0/a-21:0) => Pyrophosphate + CDP-DG(i-12:0/a-21:0); enzyme: Phosphatidate cytidylyltransferase 2 (CDS2)
5. CDP-DG(i-12:0/a-21:0) + Glycerol 3-phosphate => PGP(i-12:0/a-21:0) + Cytidine monophosphate; enzyme: CDP-diacylglycerol--glycerol-3-phosphate 3-phosphatidyltransferase, mitochondrial (PGS1)

References:
PMID 16678169, PMID 21173190, PMID 22409430, PMID 16460752, PMID 24549054, PMID 7772607, PMID 14702039, PMID 17974005